Path2Models BMID000000141020: Biosynthesis of type II polyketide products
Organism: Clostridium clariflavum (strain DSM 19732 / NBRC 101661 / EBR45)
1 reaction and 1 gene.
The model assigns no subsystems; reactions are grouped by the KEGG pathway of their KEGG reaction, so a group may be only a fragment of its pathway. Arrows are two-way because the pipeline did not curate directions.

- 2 H(+) + NADH(2-) + flavin mononucleotide <=> FMNH2 + NAD(+) in the intracellular. FMNH2:NAD+ oxidoreductase (EC 1.5.1.-, 1.5.1.29, 1.5.1.39, 1.5.1.41, 1.5.1.42), encoded by MetaCyc_GI2T_1884_MONOMER.